Alternate Carbon Metabolism in an organism or community that the file does not name
Subsystem of SRR9219977.asm1 (Gibbons-Lab/2021_microbiome_course_data), a genome-scale metabolic model of an organism or community that the file does not name. It holds 104 reactions and 73 genes.
The model file names no subsystems; reactions are grouped by the subsystem or pathway that their identifiers have in BiGG, VMH, KEGG or MetaCyc, so a group may be only a fragment of its pathway.

reaction | equation | compartment | EC | gene rule | PMID
12PPDt: S-Propane-1,2-diol facilitated transport | (S)-Propane-1,2-diol [extracellular space] <-> (S)-Propane-1,2-diol [cytosol] | several | - | k141_324_37 | -
LCARS: Lacaldehyde reductase (S-propane-1,2-diol forming) | H+ + L-Lactaldehyde + NADH <-> (S)-Propane-1,2-diol + NAD+ | cytosol | 1.1.1.77 | k141_114_382 or k141_114_50 or k141_114_58 or k141_448_83 | -
2DDARAA: 2-dehydro-3-deoxy-D-arabinonate Aldolase | 2-dehydro-3-deoxy-D-arabinonate <-> Glycolaldehyde + Pyruvate | cytosol | - | k141_255_80 | -
AAMYLpp: Alpha-amylase (periplasm) | 1,4-alpha-D-glucan -> Maltohexaose | periplasm | - | k141_277_84 | -
AB6PGH: Arbutin 6-phosphate glucohydrolase | Arbutin 6-phosphate + H2O -> D-Glucose 6-phosphate + Hydroquinone | cytosol | 3.2.1.86 | k141_138_7 | -
PGMT: Phosphoglucomutase | D-Glucose 1-phosphate <-> D-Glucose 6-phosphate | cytosol | 5.4.2.2, 5.4.2.5, 5.4.2.8 | k141_255_98 or k141_351_11 or k141_448_126 | -
ACM6PH: N-acetylmuramate 6-phosphate hydrolase | N-acetylmuramate 6-phosphate + H2O -> N-Acetyl-D-glucosamine 6-phosphate + D-Lactate | cytosol | 4.2.1.126 | - | -
AGDC: N-acetylglucosamine-6-phosphate deacetylase | N-Acetyl-D-glucosamine 6-phosphate + H2O -> Acetate + D-Glucosamine 6-phosphate | cytosol | 3.5.1.25 | k141_175_27 | -
G6PDA: Glucosamine-6-phosphate deaminase | D-Glucosamine 6-phosphate + H2O -> D-Fructose 6-phosphate + Ammonium | cytosol | 3.5.99.6 | k141_175_28 | -
F6PP: D-fructose 6-phosphate phosphatase | D-Fructose 6-phosphate + H2O -> D-Fructose + Phosphate | cytosol | - | k141_114_498 or k141_253_21 | -
HEX7: Hexokinase (D-fructose:ATP) | ATP + D-Fructose -> ADP + D-Fructose 6-phosphate + H+ | cytosol | 2.7.1.1, 2.7.1.4 | k141_175_30 or k141_175_34 or k141_324_31 | -
M1PD: Mannitol-1-phosphate 5-dehydrogenase | D-Mannitol 1-phosphate + NAD+ <-> D-Fructose 6-phosphate + H+ + NADH | cytosol | 1.1.1.17 | - | -
MAN6PI: Mannose-6-phosphate isomerase | D-Mannose 6-phosphate <-> D-Fructose 6-phosphate | cytosol | 5.3.1.8 | k141_114_282 or k141_114_324 | -
SBTPD: Sorbitol-6-phosphate dehydrogenase | NAD+ + D-Sorbitol 6-phosphate <-> D-Fructose 6-phosphate + H+ + NADH | cytosol | 1.1.1.140 | - | -
XYLI2: Xylose isomerase | D-Glucose <-> D-Fructose | cytosol | 5.3.1.5 | k141_448_47 | -
AMANAPEr: N-acetylmannosamine 6-phosphate epimerase | N-Acetyl-D-mannosamine 6-phosphate <-> N-Acetyl-D-glucosamine 6-phosphate | cytosol | 5.1.3.9 | - | -
ADNUC: Adenosine hydrolase | Adenosine + H2O -> Adenine + D-Ribose | cytosol | 3.2.2.1, 3.2.2.7, 3.2.2.8 | k141_114_59 | -
RBK: Ribokinase | ATP + D-Ribose -> ADP + H+ + Alpha-D-Ribose 5-phosphate | cytosol | 2.7.1.15 | k141_324_31 | -
PPM: Phosphopentomutase | Alpha-D-Ribose 1-phosphate <-> Alpha-D-Ribose 5-phosphate | cytosol | 5.4.2.2, 5.4.2.7 | k141_255_98 or k141_448_126 | -
R5PP: Ribose 5-phosphate phosphatase | H2O + Alpha-D-Ribose 5-phosphate -> Phosphate + D-Ribose | cytosol | - | k141_114_498 or k141_253_21 | -
ALCD1: Alcohol dehydrogenase (methanol) | Methanol + NAD+ <-> Formaldehyde + H+ + NADH | cytosol | 1.1.1.244 | k141_114_382 or k141_114_50 or k141_448_83 | -
ALCD19: Alcohol dehydrogenase (glycerol) | D-Glyceraldehyde + H+ + NADH <-> Glycerol + NAD+ | cytosol | 1.1.1.21, 1.1.1.72 | k141_114_382 or k141_114_58 or k141_448_170 or k141_448_83 | -
ALCD4: Alcohol dehydrogenase (butanol) | Butanol + NAD+ <-> Butanal + H+ + NADH | cytosol | 1.1.1.- | k141_448_170 or k141_448_83 | -
ALDD4: Aldehyde dehydrogenase (butanal, NAD) | Butanal + H2O + NAD+ -> Butyrate (n-C4:0) + 2 H+ + NADH | cytosol | - | - | -
ALDD19xr: Aldehyde dehydrogenase (phenylacetaldehyde, NAD) | H2O + NAD+ + Phenylacetaldehyde <-> 2 H+ + NADH + Phenylacetic acid | cytosol | 1.2.1.39, 1.2.1.5 | - | -
AMANK: N-acetyl-D-mannosamine kinase | N-Acetyl-D-mannosamine + ATP -> N-Acetyl-D-mannosamine 6-phosphate + ADP + H+ | cytosol | 2.7.1.60 | k141_175_34 or k141_448_37 or k141_448_54 | -
ARAI: L-arabinose isomerase | L-Arabinose <-> L-Ribulose | cytosol | 5.3.1.4, 5.3.1.5 | k141_324_98 | -
RBK_L1: L-ribulokinase (L-ribulose) | ATP + L-Ribulose -> ADP + H+ + L-Ribulose 5-phosphate | cytosol | 2.7.1.16 | k141_324_96 | -
RBP4E: L-ribulose-phosphate 4-epimerase | L-Ribulose 5-phosphate <-> D-Xylulose 5-phosphate | cytosol | 5.1.3.4 | k141_114_458 or k141_324_97 | -
ASCBPL: L-ascorbate 6-phosphate lactonase | L-ascorbate-6-phosphate + H2O -> 3-keto-L-gulonate-6-phosphate + H+ | cytosol | 3.1.1.- | - | -
KG6PDC: 3-keto-L-gulonate 6-phosphate decarboxylase | 3-keto-L-gulonate-6-phosphate + H+ -> CO2 + L-Xylulose 5-phosphate | cytosol | 4.1.1.85 | - | -
X5PL3E: L-xylulose 5-phosphate 3-epimerase | L-Xylulose 5-phosphate -> L-Ribulose 5-phosphate | cytosol | 5.-.-.-, 5.1.3.22 | - | -
BGLA1: 6-phospho-beta-glucosidase | 6-Phospho-beta-D-glucosyl-(1,4)-D-glucose + H2O -> D-Glucose 6-phosphate + D-Glucose | cytosol | - | k141_138_7 | -
CDGUNPD: 3,5-cyclic-nucleotide phosphodiesterase | Cyclic diguanosine monophosphate + H2O -> 5-Phosphoguanylyl(3->5)guanosine + H+ | cytosol | - | k141_114_113 or k141_448_84 or k141_495_43 | -
CYTDH: Cytidine hydrolase | Cytidine + H2O -> Cytosine + D-Ribose | cytosol | 3.2.2.3, 3.2.2.8 | k141_114_59 | -
DC6PH: Diacetylchitobiose-6-phosphate hydrolase | Diacetylchitobiose-6-phosphate + H2O -> N-Acetyl-D-glucosamine 6-phosphate + N-Acetyl-D-glucosamine | cytosol | - | - | -
DHAPT: Dihydroxyacetone phosphotransferase | Dihydroxyacetone + Phosphoenolpyruvate -> Dihydroxyacetone phosphate + Pyruvate | cytosol | 2.7.1.121 | k141_448_328 | -
FCLPA: L-fuculose 1-phosphate aldolase | L-Fuculose 1-phosphate <-> Dihydroxyacetone phosphate + L-Lactaldehyde | cytosol | 4.1.2.17 | k141_324_97 | -
G3PD2: Glycerol-3-phosphate dehydrogenase (NADP) | Glycerol 3-phosphate + NADP+ <-> Dihydroxyacetone phosphate + H+ + NADPH | cytosol | 1.1.1.94 | k141_448_310 | -
LCARSyi: Lacaldehyde reductase (S-propane-1,2-diol forming) | H+ + L-Lactaldehyde + NADPH -> (S)-Propane-1,2-diol + NADP+ | cytosol | - | k141_114_382 | -
DKGLCNR1: 2,5-diketo-D-gluconate reductase | 2,5-diketo-D-gluconate + H+ + NADPH -> 2-Dehydro-L-gulonate + NADP+ | cytosol | - | k141_448_270 or k141_495_45 | -
2DGULRGx: 2-Dehydro-L-gulonate reductase to gluconate (NADH) | 2-Dehydro-L-gulonate + H+ + NADH -> D-Gluconate + NAD+ | cytosol | - | - | -
5DKGR: 5-keto-D-gluconate 5-reductase | D-Gluconate + NAD+ <-> 5-Dehydro-D-gluconate + H+ + NADH | cytosol | - | - | -
IDOND: L-idonate 5-dehydrogenase | 5-Dehydro-D-gluconate + H+ + NADH <-> L-Idonate + NAD+ | cytosol | 1.1.1.264, 1.1.1.366 | - | -
GNK: Gluconokinase | ATP + D-Gluconate -> 6-Phospho-D-gluconate + ADP + H+ | cytosol | 2.7.1.12 | k141_324_96 or k141_448_295 | -
GNP: Phosphogluconate phosphatase | 6-Phospho-D-gluconate + H2O -> D-Gluconate + Phosphate | cytosol | - | k141_351_11 | -
DRBK: Deoxyribokinase | ATP + Deoxyribose -> 2-Deoxy-D-ribose 5-phosphate + ADP + H+ | cytosol | 2.7.1.15 | k141_324_31 | -
DRPA: Deoxyribose-phosphate aldolase | 2-Deoxy-D-ribose 5-phosphate -> Acetaldehyde + Glyceraldehyde 3-phosphate | cytosol | 4.1.2.4 | - | -
PPM2: Phosphopentomutase 2 (deoxyribose) | 2-Deoxy-D-ribose 1-phosphate <-> 2-Deoxy-D-ribose 5-phosphate | cytosol | 5.4.2.7 | - | -
F1PP: D-fructose 1-phosphate phosphatase | D-Fructose 1-phosphate + H2O -> D-Fructose + Phosphate | cytosol | - | k141_114_498 or k141_253_21 | -
FFSD: Beta-fructofuranosidase | H2O + Sucrose 6-phosphate -> D-Fructose + D-Glucose 6-phosphate | cytosol | 3.2.1.26 | k141_253_189 | -
G2PPpp: Glycerol 2-phosphate phosphatase (periplasmic) | Glycerol 2-phosphate + H2O -> Glycerol + Phosphate | periplasm | 3.1.3.19 | k141_351_18 | -
GALS3: A-galactosidase (melibiose) | H2O + Melibiose -> D-Galactose + D-Glucose | cytosol | 3.2.1.22 | k141_318_10 or k141_351_32 or k141_495_33 | -
GALKr: Galactokinase | ATP + D-Galactose <-> ADP + Alpha-D-Galactose 1-phosphate + H+ | cytosol | 2.7.1.6 | k141_255_57 | -
UGLT: UDPglucose--hexose-1-phosphate uridylyltransferase | Alpha-D-Galactose 1-phosphate + UDPglucose <-> D-Glucose 1-phosphate + UDPgalactose | cytosol | 2.7.7.12 | k141_255_56 | -
MLTP1: Maltodextrin phosphorylase (maltopentaose) | Maltopentaose + Phosphate <-> D-Glucose 1-phosphate + Maltotetraose | cytosol | 2.4.1.1 | k141_277_45 | -
MLTP2: Maltodextrin phosphorylase (maltohexaose) | Maltohexaose + Phosphate <-> D-Glucose 1-phosphate + Maltopentaose | cytosol | 2.4.1.1 | k141_277_45 | -
MLTP3: Maltodextrin phosphorylase (maltoheptaose) | Maltoheptaose + Phosphate <-> D-Glucose 1-phosphate + Maltohexaose | cytosol | 2.4.1.1 | k141_277_45 | -
AMALT4: Amylomaltase (maltohexaose) | Maltose + Maltohexaose -> D-Glucose + Maltoheptaose | cytosol | 2.4.1.25 | k141_351_33 or k141_448_179 | -
MLTG5: Maltodextrin glucosidase (maltoheptaose) | H2O + Maltoheptaose -> D-Glucose + Maltohexaose | cytosol | 3.2.1.20 | k141_318_5 or k141_351_32 or k141_495_33 | -
MLTG4: Maltodextrin glucosidase (maltohexaose) | H2O + Maltohexaose -> D-Glucose + Maltopentaose | cytosol | 3.2.1.20 | k141_318_5 or k141_351_32 or k141_495_33 | -
AMALT3: Amylomaltase (maltopentaose) | Maltose + Maltopentaose -> D-Glucose + Maltohexaose | cytosol | 2.4.1.25 | k141_351_33 or k141_448_179 | -
MLTG3: Maltodextrin glucosidase (maltopentaose) | H2O + Maltopentaose -> D-Glucose + Maltotetraose | cytosol | 3.2.1.20, 3.2.1.74 | k141_318_5 or k141_351_32 or k141_495_33 | -
AMALT2: Amylomaltase (maltotetraose) | Maltose + Maltotetraose -> D-Glucose + Maltopentaose | cytosol | 2.4.1.25 | k141_351_33 or k141_448_179 | -
MLTG2: Maltodextrin glucosidase (maltotetraose) | H2O + Maltotetraose -> D-Glucose + Maltotriose | cytosol | - | k141_318_5 or k141_351_32 or k141_495_33 | -
AMALT1: Amylomaltase (maltotriose) | Maltose + Maltotriose -> D-Glucose + Maltotetraose | cytosol | 2.4.1.25 | k141_351_33 or k141_448_179 | -
MLTG1: Maltodextrin glucosidase (maltotriose) | H2O + Maltotriose -> D-Glucose + Maltose | cytosol | 3.2.1.20 | k141_318_5 or k141_351_32 or k141_495_33 | -
MTI: Maltose trehalose isomerase | Trehalose <-> Maltose | cytosol | 5.4.99.16 | k141_277_84 or k141_318_5 or k141_351_40 | -
UDPG4E: UDPglucose 4-epimerase | UDPglucose <-> UDPgalactose | cytosol | 5.1.3.2 | k141_324_13 or k141_448_94 | -
GLTPD: Galactitol-1-phosphate dehydrogenase | Galactitol 1-phosphate + NAD+ <-> H+ + NADH + D-Tagatose 6-phosphate | cytosol | 1.1.1.251 | k141_114_382 | -
GUI1: Glucuronate isomerase (D-glucuronate) | D-Glucuronate <-> D-Fructuronate | cytosol | 5.3.1.12 | - | -
MANAO: Mannonate oxidoreductase | D-Mannonate + NAD+ <-> D-Fructuronate + H+ + NADH | cytosol | 1.1.1.57 | - | -
HADPCOADH3: 3-hydroxyadipyl-CoA dehydrogenase (NAD+) | (3S)-3-Hydroxyadipyl-CoA + NAD+ <-> H+ + NADH + 3-Oxoadipyl-CoA | cytosol | 1.1.1.157, 1.1.1.35 | k141_114_239 | -
HPYRI: Hydroxypyruvate isomerase | Hydroxypyruvate <-> 2-Hydroxy-3-oxopropanoate | cytosol | 5.3.1.22 | - | -
HPYRRx: Hydroxypyruvate reductase (NADH) | H+ + Hydroxypyruvate + NADH -> (R)-Glycerate + NAD+ | cytosol | 1.1.1.26, 1.1.1.29, 1.1.1.81 | k141_253_139 or k141_253_144 or k141_448_182 | -
HPYRRy: Hydroxypyruvate reductase (NADPH) | H+ + Hydroxypyruvate + NADPH -> (R)-Glycerate + NADP+ | cytosol | 1.1.1.79, 1.1.1.81 | k141_253_139 or k141_448_182 | -
HXCT: Acetyl-CoA:hexanoate-CoA transferase | Acetyl-CoA + Hexanoate (n-C6:0) -> Acetate + Hexanoyl-CoA (n-C6:0CoA) | cytosol | 2.8.3.8 | - | -
LACZ: B-galactosidase | H2O + Lactose -> D-Galactose + D-Glucose | cytosol | 3.2.1.108, 3.2.1.23 | k141_114_2 or k141_253_230 or k141_253_245 or k141_272_31 or k141_351_1 | -
LACZpp: B-galactosidase | H2O + Lactose -> D-Galactose + D-Glucose | periplasm | 3.2.1.108, 3.2.1.23 | k141_253_234 | -
MALDDH: Malate decarboxylating oxidoreductase (decarboxylating) | D-Malate + NAD+ -> CO2 + NADH + Pyruvate | cytosol | 1.1.1.83 | k141_255_48 | -
MBCOAi: 3-Methylbutanoyl-CoA:(acceptor) 2,3-oxidoreductase | FAD + Isovaleryl-CoA <-> 3-Methylbut-2-enoyl-CoA + FADH2 | cytosol | 1.3.8.4, 1.3.8.7, 1.3.99.10 | - | -
MCITD: 2-methylcitrate dehydratase | 2-Methylcitrate -> Cis-2-Methylaconitate + H2O | cytosol | 4.2.1.79 | - | -
MICITDr: 2-methylisocitrate dehydratase | Cis-2-Methylaconitate + H2O <-> Methylisocitrate | cytosol | 4.2.1.99 | k141_253_81 | -
MMCD: Methylmalonyl-CoA decarboxylase | H+ + (S)-Methylmalonyl-CoA -> CO2 + Propanoyl-CoA | cytosol | 4.1.1.41, 4.1.1.9 | k141_448_239 | -
PTA2: Phosphate acetyltransferase | Phosphate + Propanoyl-CoA -> CoA + Propanoyl phosphate | cytosol | 2.3.1.222, 2.3.1.8 | k141_114_252 | -
PPAKr: Propionate kinase | ADP + Propanoyl phosphate <-> ATP + Propionate (n-C3:0) | cytosol | 2.7.2.15 | k141_114_253 | -
MNNH: D-mannonate hydrolyase | D-Mannonate -> 2-Dehydro-3-deoxy-D-gluconate + H2O | cytosol | 4.2.1.8 | - | -
DDGLK: 2-dehydro-3-deoxygluconokinase | 2-Dehydro-3-deoxy-D-gluconate + ATP -> 2-Dehydro-3-deoxy-D-gluconate 6-phosphate + ADP + H+ | cytosol | 2.7.1.178, 2.7.1.45 | k141_253_123 | -
OBTFL: 2-Oxobutanoate formate lyase | 2-Oxobutanoate + CoA -> Formate + Propanoyl-CoA | cytosol | 2.3.1.54 | k141_253_17 or (k141_253_16 and k141_253_17) | -
FORCT: Formyl-CoA Transferase | Formyl-CoA(4-) + Oxalate <-> Formate + Oxalyl-CoA | cytosol | 2.8.3.16 | k141_324_72 | -
OXCDC: Oxalyl-CoA decarboxylase | H+ + Oxalyl-CoA -> CO2 + Formyl-CoA(4-) | cytosol | 4.1.1.8 | k141_324_70 | -
PGLYCP: Phosphoglycolate phosphatase | 2-Phosphoglycolate + H2O -> Glycolate + Phosphate | cytosol | 3.1.3.18 | k141_114_498 or k141_351_11 | -
PMANM: Phosphomannomutase | D-Mannose 1-phosphate <-> D-Mannose 6-phosphate | cytosol | 5.4.2.8 | k141_114_282 or k141_255_98 or k141_448_126 | -
MN6PP: Mannose 6-phosphate phosphatase | H2O + D-Mannose 6-phosphate -> D-Mannose + Phosphate | cytosol | - | k141_253_21 | -
HEX4: Hexokinase (D-mannose:ATP) | ATP + D-Mannose -> ADP + H+ + D-Mannose 6-phosphate | cytosol | 2.7.1.1, 2.7.1.7 | k141_175_30 | -
PPDOy: Propane-1,2-diol:NADP+ 1-oxidoreductase | H+ + D-Lactaldehyde + NADPH -> (R)-Propane-1,2-diol + NADP+ | cytosol | 1.1.1 | k141_114_382 or k141_495_45 | -
R5PPpp: Ribose 5-phosphate phosphatase | H2O + Alpha-D-Ribose 5-phosphate -> Phosphate + D-Ribose | periplasm | - | k141_351_18 | -
RU5PP: Ribulose-5-Phosphate Phosphatase | H2O + D-Ribulose 5-phosphate -> Phosphate + D-Ribulose | cytosol | - | k141_114_498 | -
SUCR: Sucrose hydrolyzing enzyme | H2O + Sucrose -> D-Fructose + D-Glucose | cytosol | 2.4.1.10, 2.4.1.4, 2.4.1.9, 3.2.1.10, 3.2.1.20, 3.2.1.26, 3.2.1.48 | k141_253_189 or k141_318_5 | -
TAUDO: Taurine dioxygenase | 2-Oxoglutarate + O2 + Taurine -> Aminoacetaldehyde + CO2 + H+ + Sulfite + Succinate | cytosol | 1.14.11.17 | - | -
TRE6PH: Trehalose-6-phosphate hydrolase | H2O + Alpha,alpha'-Trehalose 6-phosphate -> D-Glucose 6-phosphate + D-Glucose | cytosol | 3.2.1.122, 3.2.1.93 | k141_318_5 | -
URIH: Uridine hydrolase | H2O + Uridine -> D-Ribose + Uracil | cytosol | 3.2.2.3 | k141_114_59 | -
XYLI1: Xylose isomerase | D-Xylose <-> D-Xylulose | cytosol | 5.3.1.5 | k141_448_47 | -
XYLK: Xylulokinase | ATP + D-Xylulose -> ADP + H+ + D-Xylulose 5-phosphate | cytosol | 2.7.1.17 | k141_324_96 or k141_448_38 or k141_448_55 | -

Genes: k141_324_37, k141_255_80, k141_277_84, k141_138_7, k141_114_59, k141_175_27, k141_114_382, k141_114_50, k141_448_83, k141_114_58, k141_448_170, k141_351_33, k141_448_179, k141_175_34, k141_448_37, k141_448_54, k141_324_98, k141_114_113, k141_448_84, k141_495_43, k141_253_123, k141_448_328, k141_448_270, k141_495_45, k141_324_31, k141_114_498, k141_253_21, k141_324_97, k141_253_189, k141_324_72, k141_351_18, k141_448_310, k141_175_28, k141_255_57, k141_318_10, k141_351_32, k141_495_33, k141_324_96, k141_448_295, k141_351_11, k141_114_239, k141_175_30, k141_253_139, k141_253_144, k141_448_182, k141_114_2, k141_253_230, k141_253_245, k141_272_31, k141_351_1, k141_253_234, k141_255_48, k141_114_282, k141_114_324, k141_253_81, k141_318_5, k141_277_45, k141_448_239, k141_351_40, k141_253_17, k141_253_16, k141_324_70, k141_255_98, k141_448_126, k141_114_253, k141_114_252, k141_114_458, k141_324_13, k141_448_94, k141_255_56, k141_448_47, k141_448_38, k141_448_55